Cardiolipin Biosynthesis CL(i-15:0/i-20:0/i-21:0/i-21:0) (SMP0480598)

Organism: Homo sapiens
Category: Metabolite Pathway / Metabolic

Description
Cardiolipin (CL) is an important component of the inner mitochondrial membrane where it constitutes about 20% of the total lipid composition. It is essential for the optimal function of numerous enzymes that are involved in mitochondrial energy metabolism (Wikipedia). Cardiolipin biosynthesis occurs mainly in the mitochondria, but there also exists an alternative synthesis route for CDP-diacylglycerol that takes place in the endoplasmic reticulum. This second route may supplement this pathway. All membrane-localized enzymes are coloured dark green in the image. First, dihydroxyacetone phosphate (or glycerone phosphate) from glycolysis is used by the cytosolic enzyme glycerol-3-phosphate dehydrogenase [NAD(+)] to synthesize sn-glycerol 3-phosphate. Second, the mitochondrial outer membrane enzyme glycerol-3-phosphate acyltransferase esterifies an acyl-group to the sn-1 position of sn-glycerol 3-phosphate to form 1-acyl-sn-glycerol 3-phosphate (lysophosphatidic acid or LPA). Third, the enzyme 1-acyl-sn-glycerol-3-phosphate acyltransferase converts LPA into phosphatidic acid (PA or 1,2-diacyl-sn-glycerol 3-phosphate) by esterifying an acyl-group to the sn-2 position of the glycerol backbone. PA is then transferred to the inner mitochondrial membrane to continue cardiolipin synthesis. Fourth, magnesium-dependent phosphatidate cytidylyltransferase catalyzes the conversion of PA into CDP-diacylglycerol. Fifth, CDP-diacylglycerol--glycerol-3-phosphate 3-phosphatidyltransferase synthesizes phosphatidylglycerophosphate (PGP). Sixth, phosphatidylglycerophosphatase and protein-tyrosine phosphatase dephosphorylates PGP to form phosphatidylglycerol (PG). Last, cardiolipin synthase catalyzes the synthesis of cardiolipin by transferring a phosphatidyl group from a second CDP-diacylglycerol to PG. It requires a divalent metal cation cofactor.

Reactions among these elements
1. Dihydroxyacetone phosphate + NADH => Glycerol 3-phosphate + NAD; enzyme: Glycerol-3-phosphate dehydrogenase [NAD(+)], cytoplasmic (GPD1)
2. Isopentadecanoyl-CoA + Glycerol 3-phosphate => Coenzyme A + LysoPA(i-15:0/0:0); enzyme: Glycerol-3-phosphate acyltransferase

Proteins
Glycerol-3-phosphate dehydrogenase [NAD(+)], cytoplasmic (GPD1, P21695); 1-Acyl-sn-glycerol-3-phosphate acyltransferase epsilon (AGPAT5, Q9NUQ2); Phosphatidate cytidylyltransferase 2 (CDS2, O95674); CDP-diacylglycerol--glycerol-3-phosphate 3-phosphatidyltransferase, mitochondrial (PGS1, Q32NB8); Phosphatidylglycerophosphatase and protein-tyrosine phosphatase 1 (PTPMT1, Q8WUK0); Cardiolipin synthase (CRLS1, Q9UJA2); Glycerol-3-phosphate acyltransferase

Genes in the diagram
GPAM

Metabolites
CDP-DG(i-15:0/i-20:0); CDP-DG(i-21:0/i-21:0); Coenzyme A; Cytidine monophosphate; Cytidine triphosphate; Dihydroxyacetone phosphate; Glycerol 3-phosphate; Hydrogen Ion; Isoeicosanoyl-CoA; Isopentadecanoyl-CoA; LysoPA(i-15:0/0:0); NAD; NADH; PG(16:0/16:0); Phosphate; Pyrophosphate; Water

References
PMID 16678169, PMID 21173190, PMID 24549054, PMID 7772607, PMID 14702039, PMID 17974005